R GROUP SYNTHESIS in an organism or community that the file does not name
Subsystem of iCHO2101 (LewisLabUCSD/iCHO3K), a genome-scale metabolic model of an organism or community that the file does not name. It holds 50 reactions.

1. R group artificial flux
   0.125 CoA [mitochondrion] + FADH2 [mitochondrion] + 11-octadecenoylcoa [cytosol] -> FAD [mitochondrion] + 1.125 R group 3 Coenzyme A [cytosol]

2. R total flux
   R group 3 Coenzyme A -> R total Coenzyme A  (cytosol)

3. R group coenzyme a ligase
   H2O + R total Coenzyme A -> H+ + CoA + R total  (cytosol)

4. R group to palmitate conversion
   R total Coenzyme A <-> Palmitoyl-CoA (n-C16:0CoA)  (cytosol)

5. R group artificial flux
   Palmitoyl-CoA (n-C16:0CoA) -> R group 1 Coenzyme A  (cytosol)

6. R total flux 3 position
   R group 1 Coenzyme A + R group 2 Coenzyme A -> 2 R total 3 Coenzyme A  (cytosol)

7. R group coenzyme a ligase
   H2O + R total 3 Coenzyme A -> H+ + CoA + R total 3 position  (cytosol)

8. R group to palmitate conversion
   R total 3 Coenzyme A <-> Palmitoyl-CoA (n-C16:0CoA)  (cytosol)

9. R group to palmitate conversion
   R total 2 coenzyme A <-> Palmitoyl-CoA (n-C16:0CoA)  (cytosol)

10. R total flux
   R group 1 Coenzyme A -> R total Coenzyme A  (cytosol)

11. R group artificial flux
   0.125 CoA [mitochondrion] + FADH2 [mitochondrion] + 11-octadecenoylcoa [cytosol] -> FAD [mitochondrion] + 1.125 R group 4 Coenzyme A [cytosol]

12. R total flux 2 position
   R group 2 Coenzyme A + R group 4 Coenzyme A -> 2 R total 2 coenzyme A  (cytosol)

13. R group coenzyme a ligase
   H2O + R total 2 coenzyme A -> H+ + CoA + R total 2 position  (cytosol)

14. R total flux
   R group 4 Coenzyme A -> R total Coenzyme A  (cytosol)

15. R group artificial flux
   0.5 CoA [mitochondrion] + tetracosanoyl-CoA(4-) [cytosol] -> 1.5 R group 5 Coenzyme A [cytosol]

16. R total flux
   R group 5 Coenzyme A -> R total Coenzyme A  (cytosol)

17. R group artificial flux (C16:1)
   FADH2 [mitochondrion] + Hexadecenoyl-CoA (n-C16:1CoA) [cytosol] -> FAD [mitochondrion] + R group 1 Coenzyme A [cytosol]

18. R group artificial flux
   Tetradecanoyl-CoA (n-C14:0CoA) [cytosol] -> 0.125 CoA [mitochondrion] + 0.875 R group 1 Coenzyme A [cytosol]

19. R group artificial flux (C18:3, n-3)
   H+ [mitochondrion] + NADPH(-4) [mitochondrion] + 0.125 CoA [mitochondrion] + 2 FADH2 [mitochondrion] + Alpha-Linolenoyl-CoA; (9Z,12Z,15Z)-9,12,15-Octadecatrienoyl CoA [cytosol] -> NADP(-3) [mitochondrion] + 2 FAD [mitochondrion] + 1.125 R group 2 Coenzyme A [cytosol]

20. R total flux
   R group 2 Coenzyme A -> R total Coenzyme A  (cytosol)

21. R group artificial flux
   H+ [mitochondrion] + NADPH(-4) [mitochondrion] + 0.125 CoA [mitochondrion] + 2 FADH2 [mitochondrion] + Gamma-linolenoyl-CoA(4-); (6Z,9Z,12Z)-Octadecatrienoyl CoA [cytosol] -> NADP(-3) [mitochondrion] + 2 FAD [mitochondrion] + 1.125 R group 2 Coenzyme A [cytosol]

22. R group artificial flux
   2 H+ [mitochondrion] + 2 NADPH(-4) [mitochondrion] + 0.125 CoA [mitochondrion] + 2 FADH2 [mitochondrion] + stearidonoyl-CoA [cytosol] -> 2 NADP(-3) [mitochondrion] + 2 FAD [mitochondrion] + 1.125 R group 2 Coenzyme A [cytosol]

23. R group artificial flux
   H+ [mitochondrion] + NADPH(-4) [mitochondrion] + 0.25 CoA [mitochondrion] + 2 FADH2 [mitochondrion] + dihomo-gamma-linolenyl coenzyme A [cytosol] -> NADP(-3) [mitochondrion] + 2 FAD [mitochondrion] + 1.25 R group 2 Coenzyme A [cytosol]

24. R group artificial flux
   2 H+ [mitochondrion] + 2 NADPH(-4) [mitochondrion] + 0.25 CoA [mitochondrion] + 2 FADH2 [mitochondrion] + Arachidonoyl-CoA(4-); all-cis-5,8,11,14-eicosatetraenoyl-CoA [cytosol] -> 2 NADP(-3) [mitochondrion] + 2 FAD [mitochondrion] + 1.25 R group 2 Coenzyme A [cytosol]

25. R group artificial flux
   0.25 CoA [mitochondrion] + arachidyl coenzyme A [cytosol] -> 1.25 R group 2 Coenzyme A [cytosol]

26. R group artificial flux
   2 H+ [mitochondrion] + 2 NADPH(-4) [mitochondrion] + 0.25 CoA [mitochondrion] + 3 FADH2 [mitochondrion] + Timnodonyl-CoA; cis-eicosa-5,8,11,14,17-pentaenoyl CoA [cytosol] -> 2 NADP(-3) [mitochondrion] + 3 FAD [mitochondrion] + 1.25 R group 2 Coenzyme A [cytosol]

27. R group artificial flux
   2 H+ [mitochondrion] + 2 NADPH(-4) [mitochondrion] + 0.375 CoA [mitochondrion] + 2 FADH2 [mitochondrion] + adrenyl CoA; 7Z,10Z,13Z,16Z-docosatetraenoyl CoA [cytosol] -> 2 NADP(-3) [mitochondrion] + 2 FAD [mitochondrion] + 1.375 R group 2 Coenzyme A [cytosol]

28. R group artificial flux
   H+ [mitochondrion] + NADPH(-4) [mitochondrion] + 0.125 CoA [mitochondrion] + FADH2 [mitochondrion] + linoleic coenzyme A; 9-cis,12-cis-Linoleic CoA [cytosol] -> NADP(-3) [mitochondrion] + FAD [mitochondrion] + 1.125 R group 2 Coenzyme A [cytosol]

29. R group artificial flux
   2 H+ [mitochondrion] + 2 NADPH(-4) [mitochondrion] + 0.375 CoA [mitochondrion] + 3 FADH2 [mitochondrion] + clupanodonyl CoA; all-cis-7,10,13,16,19-docosapentaenoyl-CoA [cytosol] -> 2 NADP(-3) [mitochondrion] + 3 FAD [mitochondrion] + 1.375 R group 2 Coenzyme A [cytosol]

30. R group artificial flux
   2 H+ [mitochondrion] + 2 NADPH(-4) [mitochondrion] + 0.375 CoA [mitochondrion] + 3 FADH2 [mitochondrion] + docosa-4,7,10,13,16-pentaenoyl coenzyme A [cytosol] -> 2 NADP(-3) [mitochondrion] + 3 FAD [mitochondrion] + 1.375 R group 2 Coenzyme A [cytosol]

31. R group artificial flux
   3 H+ [mitochondrion] + 3 NADPH(-4) [mitochondrion] + 0.375 CoA [mitochondrion] + 3 FADH2 [mitochondrion] + cervonyl CoA; (4Z,7Z,10Z,13Z,16Z,19Z)-docosa-4,7,10,13,16,19-hexaenoyl CoA [cytosol] -> 3 NADP(-3) [mitochondrion] + 3 FAD [mitochondrion] + 1.375 R group 2 Coenzyme A [cytosol]

32. R group artificial flux
   0.125 CoA [mitochondrion] + Stearoyl-CoA (n-C18:0CoA) [cytosol] -> 1.125 R group 3 Coenzyme A [cytosol]

33. R group artificial flux
   0.125 CoA [mitochondrion] + FADH2 [mitochondrion] + 9-octadecenoyl-CoA; cis-9-Octadecenoyl-CoA [cytosol] -> FAD [mitochondrion] + 1.125 R group 3 Coenzyme A [cytosol]

34. R group artificial flux
   0.125 CoA [mitochondrion] + 2 FADH2 [mitochondrion] + linoelaidyl coenzyme A; trans-9,trans-12-Linoleic CoA [cytosol] -> 2 FAD [mitochondrion] + 1.125 R group 3 Coenzyme A [cytosol]

35. R group artificial flux
   FADH2 [mitochondrion] + Hexadecenoyl-CoA (n-C16:1CoA) [cytosol] -> FAD [mitochondrion] + R group 4 Coenzyme A [cytosol]

36. R group artificial flux
   0.125 CoA [mitochondrion] + FADH2 [mitochondrion] + 9-octadecenoyl-CoA; cis-9-Octadecenoyl-CoA [cytosol] -> FAD [mitochondrion] + 1.125 R group 4 Coenzyme A [cytosol]

37. R group artificial flux
   0.125 CoA [mitochondrion] + 2 FADH2 [mitochondrion] + linoelaidyl coenzyme A; trans-9,trans-12-Linoleic CoA [cytosol] -> 2 FAD [mitochondrion] + 1.125 R group 4 Coenzyme A [cytosol]

38. R group artificial flux
   0.5 CoA [mitochondrion] + FADH2 [mitochondrion] + nervonyl CoA; (Z)-Tetracos-15-enoyl CoA [cytosol] -> FAD [mitochondrion] + 1.5 R group 4 Coenzyme A [cytosol]

39. R group artificial flux
   0.125 CoA [mitochondrion] + FADH2 [mitochondrion] + trans-2-octadecenoyl-CoA(4-) [cytosol] -> FAD [mitochondrion] + 1.125 R group 4 Coenzyme A [cytosol]

40. R group artificial flux
   0.625 CoA [mitochondrion] + Hexacosanoyl-CoA (n-C26:0CoA) [cytosol] -> 1.625 R group 5 Coenzyme A [cytosol]

41. R group artificial flux
   2 H+ [mitochondrion] + 2 NADPH(-4) [mitochondrion] + 0.25 CoA [mitochondrion] + 2 FADH2 [mitochondrion] + Eicosatetranoyl-coA; (8Z,11Z,14Z,17Z)-eicosatetraenoyl-CoA [cytosol] -> 2 NADP(-3) [mitochondrion] + 2 FAD [mitochondrion] + 1.25 R group 5 Coenzyme A [cytosol]

42. R group artificial flux
   2 H+ [mitochondrion] + 2 NADPH(-4) [mitochondrion] + 0.5 CoA [mitochondrion] + 3 FADH2 [mitochondrion] + tetracosapentaenoyl coenzyme A, n-6 [cytosol] -> 2 NADP(-3) [mitochondrion] + 3 FAD [mitochondrion] + 1.5 R group 5 Coenzyme A [cytosol]

43. R group artificial flux
   2 H+ [mitochondrion] + 2 NADPH(-4) [mitochondrion] + 0.5 CoA [mitochondrion] + 3 FADH2 [mitochondrion] + tetracosapentaenoyl coenzyme A, n-3 [cytosol] -> 2 NADP(-3) [mitochondrion] + 3 FAD [mitochondrion] + 1.5 R group 5 Coenzyme A [cytosol]

44. R group artificial flux
   2 H+ [mitochondrion] + 2 NADPH(-4) [mitochondrion] + 0.5 CoA [mitochondrion] + 2 FADH2 [mitochondrion] + tetracosatetraenoyl coenzyme A [cytosol] -> 2 NADP(-3) [mitochondrion] + 2 FAD [mitochondrion] + 1.5 R group 5 Coenzyme A [cytosol]

45. R group artificial flux
   3 H+ [mitochondrion] + 3 NADPH(-4) [mitochondrion] + 0.5 CoA [mitochondrion] + 3 FADH2 [mitochondrion] + Tetracosahexaenoyl-CoA; tetracosa-6,9,12,15,18,21-all-cis-hexaenoyl-CoA [cytosol] -> 3 NADP(-3) [mitochondrion] + 3 FAD [mitochondrion] + 1.5 R group 5 Coenzyme A [cytosol]

46. R group artificial flux
   FADH2 [mitochondrion] + (E)-hexadec-2-enoyl-CoA(4-) [cytosol] -> FAD [mitochondrion] + R group 6 Coenzyme A [cytosol]

47. R total flux
   R group 6 Coenzyme A -> R total Coenzyme A  (cytosol)

48. R group to palmitate conversion
   R total Coenzyme A <-> Palmitoyl-CoA (n-C16:0CoA)  (mitochondrion)

49. R group to palmitate conversion
   R total 2 coenzyme A <-> Palmitoyl-CoA (n-C16:0CoA)  (mitochondrion)

50. R group to palmitate conversion
   R total 3 Coenzyme A <-> Palmitoyl-CoA (n-C16:0CoA)  (mitochondrion)